1408452.3 (emmamglass/ProbioticsAndWomensHealth): Lipopolysaccharide biosynthesis
Organism: Mycobacterium genavense ATCC 51234
5 reactions and 4 genes.
The model file names no subsystems; reactions are grouped by the subsystem or pathway that their identifiers have in BiGG, VMH, KEGG or MetaCyc, so a group may be only a fragment of its pathway.
Identifiers like tav:G4V39_02175 are KEGG genes, often of other species, which seem to stand in for this genome's matching genes.

1. D-glycero-D-manno-hepose 1-phosphate adenyltransferase (rxn13940_c), EC 2.7.7.70
   D-Glycero-D-manno-heptose1-phosphate + ATP => ADP-D-glycero-D-manno-heptose + PPi  (cytosol)
   Genes: tav:G4V39_02175

2. D-glycero-D-manno-heptose 7-phosphate kinase (rxn13941_c), EC 2.7.1.167
   D-Glycero-D-manno-heptose7-phosphate + ATP <=> D-Glycero-D-manno-heptose1-7-bisphosphate + ADP + H+  (cytosol)
   Genes: tav:G4V39_02175

3. LAUROYLACYLTRAN-RXN (rxn20026_c), EC 2.3.1.-, 2.3.1.241
   kdo2-lipid iva + Dodecanoyl-ACP <=> Lauroyl-KDO2-lipid IV(A) + ACP  (cytosol)
   Genes: gme:Gmet_1688

4. Udp-2,3-Bis(3-Hydroxytetradecanoyl)Glucosamine:2,3-Bis-(3-Hydroxytetradecanoyl)-Alpha-D-Glucosaminyl-1-Phosphate 2,3-Bis(3-Hydroxytetradecanoyl)-Glucosaminyltransferase (rxn03159_c), EC 2.4.1.182
   UDP-2,3-bis(3-hydroxytetradecanoyl)glucosamine + Lipid X <=> Lipid A disaccharide + UDP  (cytosol)
   Genes: bacc:BRDCF_p905

5. Lipid-A 4'-Kinase (rxn27286_c), EC 2.7.1.130
   Lipid A disaccharide + ATP <=> Lipid IV(A) + ADP + H+  (cytosol)
   Genes: net:Neut_2110

Genes: tav:G4V39_02175, gme:Gmet_1688, net:Neut_2110, bacc:BRDCF_p905